UDP-N-acetylmuramoyl-pentapeptide biosynthesis III (meso-diaminopimelate containing) in an organism or community that the file does not name
Subsystem of output_orthofinder_from_UTI89 (PaulineGHG/aucomana), a genome-scale metabolic model of an organism or community that the file does not name. It holds 6 reactions and 7 genes.

1. D-alanine--D-alanine ligase B
   2 D-alanine + ATP => H+ + D-alanyl-D-alanine + phosphate + ADP  (cytosol)
   Genes: (SF0089) or (SF0232)

2. UDP-N-acetylmuramoyl-L-alanyl-D-glutamyl-meso-2,6-diaminopimelate ligase
   UDP-N-acetyl-α-D-muramoyl-L-alanyl-γ-D-glutamyl-meso-2,6-diaminopimelate + ATP + D-alanyl-D-alanine => H+ + UDP-N-acetyl-α-D-muramoyl-L-alanyl-γ-D-glutamyl-meso-2,6-diaminopimeloyl-D-alanyl-D-alanine + phosphate + ADP  (cytosol)
   Genes: SF0083

3. UDP-N-acetylmuramoylalanyl-D-glutamate--2, 6-diaminopimelate ligase
   UDP-N-acetyl-α-D-muramoyl-L-alanyl-D-glutamate + ATP + meso-diaminopimelate => UDP-N-acetyl-α-D-muramoyl-L-alanyl-γ-D-glutamyl-meso-2,6-diaminopimelate + phosphate + ADP + H+  (cytosol)
   Genes: SF0082

4. UDP-N-glucosamine 1-carboxyvinyltransferase
   UDP-N-acetyl-α-D-glucosamine + phosphoenolpyruvate => UDP-N-acetyl-α-D-glucosamine-enolpyruvate + phosphate  (cytosol)
   Genes: SF3229

5. UDP-N-acetylenolpyruvoylglucosamine reductase
   H+ + NADPH + UDP-N-acetyl-α-D-glucosamine-enolpyruvate => NADP+ + UDP-N-acetyl-α-D-muramate  (cytosol)
   Genes: SF4050

6. UDP-N-acetylmuramate-L-alanine ligase
   L-alanine + ATP + UDP-N-acetyl-α-D-muramate => H+ + UDP-N-acetyl-α-D-muramoyl-L-alanine + phosphate + ADP  (cytosol)
   Genes: SF0088

Genes: SF0089, SF0232, SF0088, SF0083, SF0082, SF3229, SF4050